Glycerophospholipid metabolism in Bartonella quintana (strain Toulouse)
Subsystem of Path2Models BMID000000140426, a genome-scale metabolic model of Bartonella quintana (strain Toulouse). It holds 16 reactions and 11 genes.
The model assigns no subsystems; reactions are grouped by the KEGG pathway of their KEGG reaction, so a group may be only a fragment of its pathway. Arrows are two-way because the pipeline did not curate directions.

reaction | equation | compartment | EC | gene rule | PMID
CDP-diacylglycerol:L-serine 3-phosphatidyltransferase | H(+) + CMP + 3-sn-phosphatidyl-L-serine <=> a CDP-diacylglycerol + L-serine | intracellular | 2.7.8.8 | BQ04410 | -
CDP-diacylglycerol:choline O-phosphatidyltransferase | H(+) + a 1,2-diacyl-sn-glycero-3-phosphocholine + CMP <=> a CDP-diacylglycerol + choline | intracellular | 2.7.8.24 | BQ06040 | -
CTP:phosphatidate cytidyltransferase | H(+) + diphosphate(3-) + a CDP-diacylglycerol <=> H(+) + a 1,2-diacylglycerol-3-phosphate + CTP(3-) | intracellular | 2.7.7.41 | BQ06970 | -
acyl-CoA:1-acyl-sn-glycerol-3-phosphate 2-O-acyltransferase | a 1,2-diacylglycerol-3-phosphate + CoA <=> 1-acyl-sn-glycerol 3-phosphate + acyl-CoA | intracellular | 2.3.1.51 | BQ13210 | -
acyl-CoA:sn-glycerol-3-phosphate 1-O-acyltransferase | CoA + 1-acyl-sn-glycerol 3-phosphate <=> acyl-CoA + sn-glycerol 3-phosphate(2-) | intracellular | 2.3.1.15 | BQ05470 or BQ06400 | -
sn-Glycero-3-phosphoethanolamine glycerophosphohydrolase | H2O + sn-glycero-3-phosphoethanolamine zwitterion <=> H(+) + ethanolamine + sn-glycerol 3-phosphate(2-) | intracellular | 3.1.4.2, 3.1.4.46 | BQ01720 | -
L-1-phosphatidylethanolamine:L-serine phosphatidyltransferase | ethanolamine + 3-sn-phosphatidyl-L-serine <=> sn-glycero-3-phosphoethanolamine zwitterion + L-serine | intracellular | 2.7.8.29 | BQ04400 | -
1-Acyl-sn-glycero-3-phosphoethanolamine aldehydohydrolase | H2O + 1-acyl-sn-glycero-3-phosphoethanolamine <=> H(+) + sn-glycero-3-phosphoethanolamine zwitterion + fatty acid anion | intracellular | 3.1.1.5 | BQ05220 | -
L-2-Lysophosphatidylethanolamine aldehydohydrolase | H2O + 2-acyl-sn-glycero-3-phosphoethanolamine <=> sn-glycero-3-phosphoethanolamine zwitterion + fatty acid anion | intracellular | 3.1.1.5 | BQ05220 | -
R02744 | H2O + 2-acylglycerophosphocholine <=> H(+) + L-alpha-glycerophosphocholine + fatty acid anion | intracellular | 3.1.1.5 | BQ05220 | -
1-Acyl-sn-glycero-3-phosphocholine acylhydrolase | H2O + 1-acylglycerophosphocholine <=> L-alpha-glycerophosphocholine + fatty acid anion | intracellular | 3.1.1.4, 3.1.1.5 | BQ05220 | -
sn-Glycero-3-phosphocholine glycerophosphohydrolase | H2O + L-alpha-glycerophosphocholine <=> H(+) + sn-glycerol 3-phosphate(2-) + choline | intracellular | 3.1.4.2, 3.1.4.46 | BQ01720 | -
sn-Glycerol-3-phosphate:NAD+ 2-oxidoreductase | H(+) + NADH(2-) + glycerone phosphate <=> sn-glycerol 3-phosphate(2-) + NAD(+) | intracellular | 1.1.1.261, 1.1.1.8, 1.1.1.94 | BQ01190 | -
sn-Glycerol-3-phosphate:NADP+ 2-oxidoreductase | H(+) + NADPH + glycerone phosphate <=> NADP(+) + sn-glycerol 3-phosphate(2-) | intracellular | 1.1.1.261, 1.1.1.94 | BQ01190 | -
CDP-diacylglycerol:sn-glycerol-3-phosphate 3-phosphatidyltransferase | H(+) + CMP + 3-(3-sn-phosphatidyl)-sn-glycerol 1-phosphate <=> a CDP-diacylglycerol + sn-glycerol 3-phosphate(2-) | intracellular | 2.7.8.5 | BQ04700 | -
Phsophatidyl-L-serine carboxy-lyase | H(+) + 3-sn-phosphatidyl-L-serine <=> CO(2) + sn-glycero-3-phosphoethanolamine zwitterion | intracellular | 4.1.1.65 | BQ04400 | -

Genes: BQ04410, BQ13210, BQ05470, BQ06400, BQ06040, BQ01720, BQ01190, BQ05220, BQ06970, BQ04400, BQ04700